One subsystem of Path2Models BMID000000142832, a genome-scale metabolic model of Cyanobacterium aponinum (strain PCC 10605): 28 reactions and 29 genes.
The model assigns no subsystems; reactions are grouped by the KEGG pathway of their KEGG reaction, so a group may be only a fragment of its pathway. Arrows are two-way because the pipeline did not curate directions.

1. ATP:acetate phosphotransferase, EC 2.7.2.1, 2.7.2.15
   acetyl phosphate(2-) + ADP <=> acetate + ATP  (intracellular)
   Genes: Cyan10605_1703

2. ATP:acetate adenylyltransferase, EC 6.2.1.1
   H(+) + acetate + ATP <=> diphosphate(3-) + acetyl AMP  (intracellular)
   Genes: Cyan10605_1601

3. acetyl adenylate:CoA acetyltransferase, EC 6.2.1.1
   H(+) + AMP + acetyl-CoA(4-) <=> CoA + acetyl AMP  (intracellular)
   Genes: Cyan10605_1601

4. diphosphate:acetate phosphotransferase, EC 2.7.2.12
   acetyl phosphate(2-) + phosphate <=> diphosphate(3-) + acetate  (intracellular)
   Genes: Cyan10605_1703

5. Acetate:CoA ligase (ADP-forming), EC 6.2.1.13
   CoA + acetate + ATP <=> acetyl-CoA(4-) + ADP + phosphate  (intracellular)
   Genes: Cyan10605_1601

6. acetyl-CoA:enzyme N6-(dihydrolipoyl)lysine S-acetyltransferase, EC 2.3.1.12
   dihydrolipoylprotein + acetyl-CoA(4-) <=> CoA + [Dihydrolipoyllysine-residue acetyltransferase] S-acetyldihydrolipoyllysine  (intracellular)
   Genes: Cyan10605_3401 or Cyan10605_1421 or Cyan10605_1726 or Cyan10605_2734

7. R03270, EC 1.2.4.1
   H(+) + [Dihydrolipoyllysine-residue acetyltransferase] S-acetyldihydrolipoyllysine + Thiamine diphosphate <=> 2-Hydroxyethyl-ThPP + Enzyme N6-(lipoyl)lysine  (intracellular)
   Genes: Cyan10605_1421 or Cyan10605_2734 or Cyan10605_1726 or Cyan10605_3401

8. pyruvate:thiamin diphosphate acetaldehydetransferase (decarboxylating), EC 1.2.4.1, 2.2.1.6, 4.1.1.1
   H(+) + H(+) + pyruvate + Thiamine diphosphate <=> CO(2) + 2-Hydroxyethyl-ThPP  (intracellular)
   Genes: Cyan10605_1421 or Cyan10605_2734 or Cyan10605_0112 or Cyan10605_1289 or Cyan10605_2767 or Cyan10605_1726 or Cyan10605_3401

9. phosphate:oxaloacetate carboxy-lyase (adding phosphate;phosphoenolpyruvate-forming), EC 4.1.1.31
   H(+) + oxaloacetate + phosphate <=> CO(2) + H2O + phosphoenolpyruvate  (intracellular)
   Genes: Cyan10605_2593

10. (S)-malate:NAD+ oxidoreductase (decarboxylating), EC 1.1.1.38, 1.1.1.39, 1.1.1.40, 4.1.1.3
   NAD(+) + (S)-malate <=> NADH(2-) + CO(2) + pyruvate  (intracellular)
   Genes: Cyan10605_2566

11. pyruvate:ferredoxin 2-oxidoreductase (CoA-acetylating), EC 1.2.7.-, 1.2.7.1
   H(+) + CO(2) + reduced ferredoxin + acetyl-CoA(4-) <=> CoA + oxidized ferredoxin + pyruvate  (intracellular)
   Genes: Cyan10605_1421 or Cyan10605_1726 or Cyan10605_1890 or Cyan10605_2734 or Cyan10605_3401

12. (S)-Lactate:NAD+ oxidoreductase, EC 1.1.1.27
   H(+) + NADH(2-) + pyruvate <=> (S)-lactate + NAD(+)  (intracellular)
   Genes: Cyan10605_1816

13. (S)-Lactate:ferricytochrome-c 2-oxidoreductase, EC 1.1.2.3
   2 H(+) + pyruvate + 2 ferrocytochrome c <=> (S)-lactate + 2 ferricytochrome c  (intracellular)
   Genes: Cyan10605_1816

14. (S)-Lactate:oxaloacetate oxidoreductase, EC 1.1.99.7
   pyruvate + (S)-malate <=> (S)-lactate + oxaloacetate  (intracellular)
   Genes: Cyan10605_1816

15. ATP:oxaloacetate carboxy-lyase (transphosphorylating;phosphoenolpyruvate-forming), EC 4.1.1.49
   CO(2) + ADP + phosphoenolpyruvate <=> ATP + oxaloacetate  (intracellular)
   Genes: Cyan10605_2593

16. GTP:oxaloacetate carboxy-lyase (adding GTP;phosphoenolpyruvate-forming), EC 4.1.1.32
   H(+) + oxaloacetate + GTP <=> CO(2) + GDP(2-) + phosphoenolpyruvate  (intracellular)
   Genes: Cyan10605_2593

17. ITP:oxaloacetate carboxy-lyase (adding ITP; phosphoenolpyruvate-forming), EC 4.1.1.32, 4.1.1.49
   H(+) + CO(2) + phosphoenolpyruvate + IDP <=> ITP(3-) + oxaloacetate  (intracellular)
   Genes: Cyan10605_2593

18. ATP:pyruvate 2-O-phosphotransferase, EC 2.7.1.40
   pyruvate + ATP <=> H(+) + ADP + phosphoenolpyruvate  (intracellular)
   Genes: Cyan10605_0169 or Cyan10605_1526 or Cyan10605_2080 or Cyan10605_2439 or Cyan10605_3245

19. ATP:pyruvate,water phosphotransferase, EC 2.7.9.2
   H2O + pyruvate + ATP <=> 2 H(+) + AMP + phosphoenolpyruvate + phosphate  (intracellular)
   Genes: Cyan10605_2439 or Cyan10605_3245 or Cyan10605_0169 or Cyan10605_1526

20. NTP:pyruvate O2-phosphotransferase, EC 2.7.1.40
   pyruvate + ribonucleoside triphosphate <=> ribonucleoside diphosphate + phosphoenolpyruvate  (intracellular)
   Genes: Cyan10605_0169 or Cyan10605_1526 or Cyan10605_2439 or Cyan10605_3245

21. enzyme N6-(dihydrolipoyl)lysine:NAD+ oxidoreductase, EC 1.8.1.4
   H(+) + NADH(2-) + Enzyme N6-(lipoyl)lysine <=> dihydrolipoylprotein + NAD(+)  (intracellular)
   Genes: Cyan10605_1726 or Cyan10605_1421 or Cyan10605_2734 or Cyan10605_3401

22. acetaldehyde:NAD+ oxidoreductase (CoA-acetylating), EC 1.2.1.10
   H(+) + NADH(2-) + acetyl-CoA(4-) <=> CoA + acetaldehyde + NAD(+)  (intracellular)
   Genes: Cyan10605_3354

23. Acetyl-CoA:formate C-acetyltransferase, EC 1.97.1.4, 2.3.1.54
   CoA + pyruvate <=> acetyl-CoA(4-) + formate  (intracellular)
   Genes: Cyan10605_1890 or Cyan10605_1421 or Cyan10605_1726 or Cyan10605_2734 or Cyan10605_3401

24. acetyl-CoA:3-methyl-2-oxobutanoate C-acetyltransferase (thioester-hydrolysing, carboxymethyl-forming), EC 2.3.3.13, 4.1.3.12
   H2O + acetyl-CoA(4-) + 3-methyl-2-oxobutanoate <=> H(+) + CoA + (2S)-2-isopropylmalate(2-)  (intracellular)
   Genes: Cyan10605_1678 or Cyan10605_2635

25. Acetyl-CoA:carbon-dioxide ligase (ADP-forming), EC 6.4.1.2
   H(+) + malonyl-CoA(5-) + ADP + phosphate <=> acetyl-CoA(4-) + ATP + bicarbonate  (intracellular)
   Genes: Cyan10605_0454 or Cyan10605_1842 or Cyan10605_2502 or Cyan10605_2579

26. (R)-S-Lactoylglutathione methylglyoxal-lyase (isomerizing), EC 4.4.1.5
   methylglyoxal + glutathione <=> (R)-S-lactoylglutathionate(1-)  (intracellular)
   Genes: Cyan10605_2847

27. Succinate:ubiquinone oxidoreductase, EC 1.3.5.1
   succinate(2-) + Ubiquinone <=> Ubiquinol + fumarate(2-)  (intracellular)
   Genes: Cyan10605_0761 or Cyan10605_2763

28. (S)-malate hydro-lyase (fumarate-forming), EC 4.2.1.2
   H2O + fumarate(2-) <=> (S)-malate  (intracellular)
   Genes: Cyan10605_1183

Subsystem: Pyruvate metabolism